One subsystem of KBase model GCF_900116045.1, a genome-scale metabolic model of Desulfovibrio piger: 3 reactions and 1 gene.
The model file names no subsystems; reactions are grouped by the subsystem or pathway that their identifiers have in BiGG, VMH, KEGG or MetaCyc, so a group may be only a fragment of its pathway.

- 2-Oxoglutarate + L-Isoleucine ⇌ L-Glutamate + 3MOP in the cytosol. L-Isoleucine:2-oxoglutarate aminotransferase (EC 2.6.1.42), encoded by DESPIGER_RS10790.
- 2-Oxoglutarate + L-Valine ⇌ L-Glutamate + 3-Methyl-2-oxobutanoate in the cytosol. L-Valine:2-oxoglutarate aminotransferase (EC 2.6.1.42, 2.6.1.6), encoded by DESPIGER_RS10790.
- 2-Oxoglutarate + L-Leucine ⇌ L-Glutamate + 4MOP in the cytosol. L-Leucine:2-oxoglutarate aminotransferase (EC 2.6.1.42, 2.6.1.6, 2.6.1.67), encoded by DESPIGER_RS10790.

Subsystem: Valine, leucine and isoleucine degradation